TBepi4208_SEED_model (celawson87/reverseEcology): Cysteine and methionine metabolism
Organism: an organism or community that the file does not name
10 reactions and 9 genes.
The model file names no subsystems; reactions are grouped by the subsystem or pathway that their identifiers have in BiGG, VMH, KEGG or MetaCyc, so a group may be only a fragment of its pathway.

1. 5'-Methylthioadenosine:orthophosphate (rxn01022_c0), EC 2.4.2.28
   H+ + 5-Methylthioadenosine + Phosphate <=> Adenine + methylthioribose-1-phosphate  (cytosol_0)
   Genes: TBepi4208_CDS_646

2. 5-Methylthio-5-deoxy-D-ribose-1-phosphate ketol-isomerase (rxn03057_c0), EC 5.3.1.23
   methylthioribose-1-phosphate <=> methylthioribulose-1-phosphate  (cytosol_0)
   Genes: TBepi4208_CDS_640

3. Acetyl-CoA:L-homoserine O-acetyltransferase (rxn01303_c0), EC 2.3.1.31
   L-Homoserine + Acetyl-CoA => O-Acetyl-L-homoserine + CoA  (cytosol_0)
   Genes: TBepi4208_CDS_101

4. O-Acetyl-L-homoserine acetate-lyase (adding methanethiol) (rxn06078_c0), EC 2.5.1.49
   O-Acetyl-L-homoserine + H2S2O3 + trdrd => trdox + Homocysteine + Sulfite + Acetate  (cytosol_0)
   Genes: TBepi4208_CDS_100 or TBepi4208_CDS_406

5. 5-Methyltetrahydrofolate:L-homocysteine S-methyltransferase (rxn00693_c0), EC 2.1.1.14
   5-Methyltetrahydrofolate + Homocysteine <=> L-Methionine + Tetrahydrofolate  (cytosol_0)
   Genes: TBepi4208_CDS_932

6. ATP:L-methione S-adenosyltransferase (rxn00126_c0), EC 2.5.1.6
   L-Methionine + ATP + H2O => Phosphate + S-Adenosyl-L-methionine + PPi  (cytosol_0)
   Genes: TBepi4208_CDS_57

7. L-methionine:oxidized-thioredoxin S-oxidoreductase (rxn06077_c0), EC 1.8.4.13
   trdox + L-Methionine + H2O <=> L-Methionine S-oxide + trdrd  (cytosol_0)
   Genes: TBepi4208_CDS_239

8. S-Adenosyl-L-homocysteine hydrolase (rxn00141_c0), EC 3.3.1.1
   H2O + S-Adenosyl-homocysteine <=> Adenosine + Homocysteine  (cytosol_0)
   Genes: TBepi4208_CDS_365

9. O-Acetyl-L-homoserine acetate-lyase (adding methanethiol) (rxn00952_c0), EC 4.2.99.10
   O-Acetyl-L-homoserine + H2S => H+ + Homocysteine + Acetate  (cytosol_0)
   Genes: TBepi4208_CDS_100 or TBepi4208_CDS_406

10. O-Succinyl-L-homoserine succinate-lyase (adding cysteine) (rxn05957_c0), EC 2.5.1.48
   H2S + O-Succinyl-L-homoserine => H+ + Succinate + Homocysteine  (cytosol_0)
   Genes: TBepi4208_CDS_100 or TBepi4208_CDS_406

Genes: TBepi4208_CDS_100, TBepi4208_CDS_406, TBepi4208_CDS_646, TBepi4208_CDS_932, TBepi4208_CDS_640, TBepi4208_CDS_101, TBepi4208_CDS_57, TBepi4208_CDS_365, TBepi4208_CDS_239